Carotenoid biosynthesis in Janibacter terrae
Subsystem of 103817.8 (emmamglass/ProbioticsAndWomensHealth), a genome-scale metabolic model of Janibacter terrae. It holds 5 reactions and 4 genes.
The model file names no subsystems; reactions are grouped by the subsystem or pathway that their identifiers have in BiGG, VMH, KEGG or MetaCyc, so a group may be only a fragment of its pathway.
Identifiers like jte:ASJ30_09945 are KEGG genes, often of other species, which seem to stand in for this genome's matching genes.

1. Prephytoene-Diphosphate Synthase, EC 2.5.1.32, 2.5.1.99
   2 Geranylgeranyl diphosphate -> PPi + H+ + Prephytoene diphosphate  (cytosol)
   Genes: jte:ASJ30_09945 or noo:FE634_21990

2. Prephytoene-Diphosphate Synthase, EC 2.5.1.32
   Prephytoene diphosphate <-> 15-cis-Phytoene + PPi + H+  (cytosol)
   Genes: jte:ASJ30_09945 or noo:FE634_21990

3. PSase, EC 2.5.1.32
   Prephytoene diphosphate <-> Phytoene + PPi + H+  (cytosol)
   Genes: jte:ASJ30_09945 or noo:FE634_21990

4. Lycopene Beta-Cyclase, EC 5.5.1.19
   Lycopene -> gamma-Carotene  (cytosol)
   Genes: ccap:AES38_13995

5. Zeaxanthin Glucosyltransferase, EC 2.4.1.276
   Zeaxanthin + 2 UDP-glucose <-> Zeaxanthin diglucoside + 2 UDP  (cytosol)
   Genes: svl:Strvi_6297